Lysine degradation in Acinetobacter baumannii strain 470.3353
Subsystem of iCN718 strain model 470.3353, a genome-scale metabolic model of Acinetobacter baumannii strain 470.3353. It holds 5 reactions and 4 genes.

- 2 Oxoadipate + Lipoamide C8H15NOS2 => S-Glutaryldihydrolipoamide + CO2 in the cytosol. OGDE1, encoded by ABAYE0780.
- S-Glutaryldihydrolipoamide + CoA <=> Dihydrolipoamide C8H17NOS2 + Glutaryl-CoA mitochondria in the cytosol. Glutaryl CoAdihydrolipoamide S succinyltransferase (EC 2.3.1.61), encoded by ABAYE0781.
- Glutaryl-CoA mitochondria <=> Crotonoyl-CoA + CO2 in the cytosol. GCDH, encoded by ABAYE3097.
- L-Lysine + NADPH + O2 <=> NADP+ + Nhlys in the cytosol. ABSD, encoded by ABAYE1094.
- H2O + (S)-Methylmalonate semialdehyde + NAD+ <=> 2 H+ + Methylmalonate + NADH in the cytosol. ALDH_1, no gene assigned.

Genes: ABAYE0780, ABAYE0781, ABAYE3097, ABAYE1094